Cardiolipin Biosynthesis CL(i-14:0/18:2(9Z,11Z)/20:0/22:0) (SMP0702782)

Organism: Rattus norvegicus
Category: Metabolite Pathway / Metabolic
Propagated by homology from SMP0242267

Summary:
Cardiolipin (CL) is an important component of the inner mitochondrial membrane where it constitutes about 20% of the total lipid composition. It is essential for the optimal function of numerous enzymes that are involved in mitochondrial energy metabolism (Wikipedia). Cardiolipin biosynthesis occurs mainly in the mitochondria, but there also exists an alternative synthesis route for CDP-diacylglycerol that takes place in the endoplasmic reticulum. This second route may supplement this pathway. All membrane-localized enzymes are coloured dark green in the image. First, dihydroxyacetone phosphate (or glycerone phosphate) from glycolysis is used by the cytosolic enzyme glycerol-3-phosphate dehydrogenase [NAD(+)] to synthesize sn-glycerol 3-phosphate. Second, the mitochondrial outer membrane enzyme glycerol-3-phosphate acyltransferase esterifies an acyl-group to the sn-1 position of sn-glycerol 3-phosphate to form 1-acyl-sn-glycerol 3-phosphate (lysophosphatidic acid or LPA). Third, the enzyme 1-acyl-sn-glycerol-3-phosphate acyltransferase converts LPA into phosphatidic acid (PA or 1,2-diacyl-sn-glycerol 3-phosphate) by esterifying an acyl-group to the sn-2 position of the glycerol backbone. PA is then transferred to the inner mitochondrial membrane to continue cardiolipin synthesis. Fourth, magnesium-dependent phosphatidate cytidylyltransferase catalyzes the conversion of PA into CDP-diacylglycerol. Fifth, CDP-diacylglycerol--glycerol-3-phosphate 3-phosphatidyltransferase synthesizes phosphatidylglycerophosphate (PGP). Sixth, phosphatidylglycerophosphatase and protein-tyrosine phosphatase dephosphorylates PGP to form phosphatidylglycerol (PG). Last, cardiolipin synthase catalyzes the synthesis of cardiolipin by transferring a phosphatidyl group from a second CDP-diacylglycerol to PG. It requires a divalent metal cation cofactor.

References:
PMID 15057822, PMID 22673903, PMID 15489334, PMID 15632090